# Sulfur metabolism - Pseudoalteromonas sp. MM1
KEGG pathway psmm00920
Organism: Pseudoalteromonas sp. MM1 (Prokaryotes > Bacteria > other Gammaproteobacteria > Pseudoalteromonas)
Projected from a reference pathway through KEGG orthologs, so not all of it need apply to this organism.
Class: Metabolism > Energy metabolism

Assimilatory sulfate reduction, sulfate => H2S (module M00176, complete in this genome):
Step 1: Sulfate <=> Adenylyl sulfate. ATP + Sulfate <=> Diphosphate + Adenylyl sulfate (R00529, EC 2.7.7.4). Catalysed by sulfate adenylyltransferase subunit 1: cysN (PspMM1_02430); sulfate adenylyltransferase subunit 2: cysD (PspMM1_02440).
Step 2: Adenylyl sulfate => 3'-Phosphoadenylyl sulfate. ATP + Adenylyl sulfate <=> ADP + 3'-Phosphoadenylyl sulfate (R00509, EC 2.7.1.25). Catalysed by adenylylsulfate kinase: cysC (PspMM1_02410).
Step 3: 3'-Phosphoadenylyl sulfate => Sulfite. Thioredoxin + 3'-Phosphoadenylyl sulfate <=> Thioredoxin disulfide + Sulfite + Adenosine 3',5'-bisphosphate (R02021, EC 1.8.4.8). Catalysed by phosphoadenosine phosphosulfate reductase: cysH (PspMM1_01730).
Step 4: Sulfite <=> Hydrogen sulfide. Hydrogen sulfide + 3 NADP+ + 3 H2O <=> Sulfite + 3 NADPH + 3 H+ (R00858, EC 1.8.1.2). Catalysed by sulfite reductase (NADPH) flavoprotein alpha-component: PspMM1_01710; sulfite reductase (NADPH) hemoprotein beta-component: cysI (PspMM1_01720).

Cysteine biosynthesis, serine => cysteine (module M00021, complete in this genome):
Step 1: L-Serine => O-Acetyl-L-serine. L-Serine + Acetyl-CoA <=> O-Acetyl-L-serine + CoA (R00586, EC 2.3.1.30). Catalysed by serine O-acetyltransferase: cysE (PspMM1_24980).
Step 2: O-Acetyl-L-serine + Hydrogen sulfide => L-Cysteine. O-Acetyl-L-serine + Hydrogen sulfide <=> L-Cysteine + Acetate (R00897, EC 2.5.1.47). Catalysed by cysteine synthase: cysK (PspMM1_12190).

Further reactions:
* 3'-Phosphoadenylyl sulfate => Adenylyl sulfate. 3'-Phosphoadenylyl sulfate + H2O <=> Adenylyl sulfate + Orthophosphate (R00508, EC 3.1.3.7). Catalysed by 3'(2'), 5'-bisphosphate nucleotidase: cysQ_1 (PspMM1_01360), cysQ_2 (PspMM1_02400).
* O-Succinyl-L-homoserine + Hydrogen sulfide => Succinate + L-Homocysteine. O-Succinyl-L-homoserine + Hydrogen sulfide <=> L-Homocysteine + Succinate (R01288, EC 2.5.1.48). Catalysed by cystathionine gamma-synthase: metB (PspMM1_03200).
* Thiosulfate => Sulfite. Thiosulfate + Cyanide ion <=> Sulfite + Thiocyanate (R01931, EC 2.8.1.1). Catalysed by thiosulfate sulfurtransferase: glpE (PspMM1_07930); thiosulfate sulfurtransferase: PspMM1_30140.
* L-Homoserine => O-Succinyl-L-homoserine. Succinyl-CoA + L-Homoserine <=> CoA + O-Succinyl-L-homoserine (R01777, EC 2.3.1.46). Catalysed by homoserine O-succinyltransferase/O-acetyltransferase: metA (PspMM1_08940).

Modules complete in this genome:
* Cysteine biosynthesis, serine => cysteine (M00021)
* Assimilatory sulfate reduction, sulfate => H2S (M00176)
